Cardiolipin Biosynthesis CL(16:1(9Z)/16:1(9Z)/18:3(9Z,12Z,15Z)/20:3(8Z,11Z,14Z)) (SMP0083984, PW085002)

Organism: Caenorhabditis elegans
Category: Metabolite Pathway / Metabolic

Summary:
Cardiolipin (CL) is an important component of the inner mitochondrial membrane where it constitutes about 20% of the total lipid composition. It is essential for the optimal function of numerous enzymes that are involved in mitochondrial energy metabolism (Wikipedia). Cardiolipin biosynthesis occurs mainly in the mitochondria, but there also exists an alternative synthesis route for CDP-diacylglycerol that takes place in the endoplasmic reticulum. This second route may supplement this pathway. All membrane-localized enzymes are coloured dark green in the image. First, dihydroxyacetone phosphate (or glycerone phosphate) from glycolysis is used by the cytosolic enzyme glycerol-3-phosphate dehydrogenase [NAD(+)] to synthesize sn-glycerol 3-phosphate. Second, the mitochondrial outer membrane enzyme glycerol-3-phosphate acyltransferase esterifies an acyl-group to the sn-1 position of sn-glycerol 3-phosphate to form 1-acyl-sn-glycerol 3-phosphate (lysophosphatidic acid or LPA). Third, the enzyme 1-acyl-sn-glycerol-3-phosphate acyltransferase converts LPA into phosphatidic acid (PA or 1,2-diacyl-sn-glycerol 3-phosphate) by esterifying an acyl-group to the sn-2 position of the glycerol backbone. PA is then transferred to the inner mitochondrial membrane to continue cardiolipin synthesis. Fourth, magnesium-dependent phosphatidate cytidylyltransferase catalyzes the conversion of PA into CDP-diacylglycerol. Fifth, CDP-diacylglycerol--glycerol-3-phosphate 3-phosphatidyltransferase synthesizes phosphatidylglycerophosphate (PGP). Sixth, phosphatidylglycerophosphatase and protein-tyrosine phosphatase dephosphorylates PGP to form phosphatidylglycerol (PG). Last, cardiolipin synthase catalyzes the synthesis of cardiolipin by transferring a phosphatidyl group from a second CDP-diacylglycerol to PG.

Proteins:
Probable glycerol-3-phosphate dehydrogenase 2 (gpdh-2, P34517); Probable cardiolipin synthase (CMP-forming) (crls-1, O01916); Uncharacterized protein (F13D11.3, Q19388); CDP-diacylglycerol--glycerol-3-phosphate 3-phosphatidyltransferase (pgs-1, Q9BL79); Phosphatidate cytidylyltransferase (cdgs-1, P53439); Putative 1-acyl-sn-glycerol-3-phosphate acyltransferase acl-1 (acl-1, Q93841); Probable glycerol-3-phosphate acyltransferase, mitochondrial (acl-6, Q22949)

Metabolites:
CDP-DG(16:1(9Z)/16:1(9Z)); CDP-DG(18:3(9Z,12Z,15Z)/20:3(8Z,11Z,14Z)); CL(16:1(9Z)/16:1(9Z)/18:3(9Z,12Z,15Z)/20:3(8Z,11Z,14Z)); Coenzyme A; Cytidine monophosphate; Cytidine triphosphate; Dihydroxyacetone phosphate; Glycerol 3-phosphate; Hydrogen Ion; LPA(16:1(9Z)/0:0); NAD; NADH; PA(16:1(9Z)/16:1(9Z)); PG(16:1(9Z)/16:1(9Z)); PGP(16:1(9Z)/16:1(9Z)); Palmitoleyl-CoA; Phosphate; Pyrophosphate; Water

Steps:
1. NADH + Dihydroxyacetone phosphate + Hydrogen Ion => NAD + Glycerol 3-phosphate; catalyst: Glycerol-3-phosphate dehydrogenase [NAD(+)], cytoplasmic (gpdh-2)
2. Palmitoleyl-CoA + Glycerol 3-phosphate => Coenzyme A + LPA(16:1(9Z)/0:0); catalyst: Probable glycerol-3-phosphate acyltransferase, mitochondrial (acl-6)
3. LPA(16:1(9Z)/0:0) + Palmitoleyl-CoA => Coenzyme A + PA(16:1(9Z)/16:1(9Z)); catalyst: Putative 1-acyl-sn-glycerol-3-phosphate acyltransferase acl-1 (acl-1)
4. Transport: PA(16:1(9Z)/16:1(9Z)) [Mitochondrial Outer Membrane] => PA(16:1(9Z)/16:1(9Z)) [Mitochondrial Inner Membrane]
5. Cytidine triphosphate + PA(16:1(9Z)/16:1(9Z)) => CDP-DG(16:1(9Z)/16:1(9Z)) + Pyrophosphate; catalyst: Phosphatidate cytidylyltransferase (cdgs-1); EC 2.7.7.41
6. CDP-DG(16:1(9Z)/16:1(9Z)) + Glycerol 3-phosphate => Cytidine monophosphate + PGP(16:1(9Z)/16:1(9Z)); catalyst: CDP-diacylglycerol--glycerol-3-phosphate 3-phosphatidyltransferase (pgs-1); EC 2.7.8.5
7. PGP(16:1(9Z)/16:1(9Z)) + Water => PG(16:1(9Z)/16:1(9Z)) + Phosphate; catalyst: Uncharacterized protein (F13D11.3)
8. CDP-DG(18:3(9Z,12Z,15Z)/20:3(8Z,11Z,14Z)) + PG(16:1(9Z)/16:1(9Z)) => Cytidine monophosphate + CL(16:1(9Z)/16:1(9Z)/18:3(9Z,12Z,15Z)/20:3(8Z,11Z,14Z)); catalyst: Probable cardiolipin synthase (CMP-forming) (crls-1)

Linked pathways:
Glycolysis via Dihydroxyacetone phosphate

References:
PMID 22409430, PMID 28978773, PMID 26121959, PMID 7906398, PMID 9851916, PMID 24449268